GCF_009876425.1 (pascalaldo/bigg_models_data): Nicotinate and nicotinamide metabolism
Organism: an organism or community that the file does not name
3 reactions and 2 genes.
The model file names no subsystems; reactions are grouped by the subsystem or pathway that their identifiers have in BiGG, VMH, KEGG or MetaCyc, so a group may be only a fragment of its pathway.

1. L-aspartate oxidase (ASPO2), EC 1.4.1.21
   L-Aspartate + NAD+ -> 2 H+ + Iminoaspartate + NADH  (cytosol)
   Genes: CLOINNGCF_009876425_17510

2. L-aspartate oxidase (ASPO2y), EC 1.4.1.21
   L-Aspartate + NADP+ -> 2 H+ + Iminoaspartate + NADPH  (cytosol)
   Genes: CLOINNGCF_009876425_17510

3. NAPRTase (rev) (NAPRT), EC 2.4.2.11
   H+ + Nicotinate + 5-Phospho-alpha-D-ribose 1-diphosphate <-> Nicotinate D-ribonucleotide + Diphosphate  (cytosol)
   Genes: CLOINNGCF_009876425_07060